iCN718 strain model 470.2917: Butanoate metabolism
Organism: Acinetobacter baumannii strain 470.2917
15 reactions and 39 genes.

1. Butanol synthase, EC 1.1.1, 1.1.1.-
   Butanal C4H8O + H+ + NADH <-> 1-Butanol + NAD+  (cytosol)
   Genes: ABAYE0043 or ABAYE0109 or ABAYE1356 or ABAYE2589 or ABAYE2607 or ABAYE2613 or ABAYE2618 or ABAYE2845 or ABAYE3187 or ABAYE3378

2. Aminobutyraldehyde dehydrogenase, EC 1.2.1.-, 1.2.1.19, 1.2.1.3
   4-Aminobutanal + H2O + NAD+ -> 4-Aminobutanoate + 2 H+ + NADH  (cytosol)
   Genes: ABAYE1028 or ABAYE1460 or ABAYE2837

3. 4-aminobutyrate transaminase, EC 2.6.1.19
   4-Aminobutanoate + 2-Oxoglutarate <-> L-Glutamate + Succinic semialdehyde  (cytosol)
   Genes: ABAYE0209

4. Succinate-semialdehyde dehydrogenase (NAD), EC 1.2.1.16, 1.2.1.24
   H2O + NAD+ + Succinic semialdehyde -> 2 H+ + NADH + Succinate  (cytosol)
   Genes: gabD or gabD

5. 3-oxoacid CoA-transferase (Succinyl-CoA: acetoacetate), EC 2.8.3.5
   Acetoacetate + Succinyl-CoA <-> Acetoacetyl-CoA + Succinate  (cytosol)
   Genes: ABAYE1913 and ABAYE1914

6. 3-hydroxyacyl-CoA dehydrogenase (acetoacetyl-CoA), EC 1.1.1.35
   Acetoacetyl-CoA + H+ + NADH <-> (S)-3-Hydroxybutanoyl-CoA + NAD+  (cytosol)
   Genes: ABAYE1411 or ABAYE2460 or ABAYE3470

7. 3-Hydroxybutanoyl-CoA:NADP+ oxidoreductase, EC 1.1.1.157, 1.1.1.35
   Acetoacetyl-CoA + H+ + NADPH <-> (S)-3-Hydroxybutanoyl-CoA + NADP+  (cytosol)
   Genes: ABAYE2306 or ABAYE2368

8. 3 hydroxyacyl CoA dehydratase  3 hydroxybutanoyl CoA
   (S)-3-Hydroxybutanoyl-CoA <-> (R)-3-Hydroxybutyryl-CoA  (cytosol)
   Genes: ABAYE0628 or ABAYE3470

9. Succinate-semialdehyde dehydrogenase (NADP), EC 1.2.1.16, 1.2.1.79
   H2O + NADP+ + Succinic semialdehyde -> 2 H+ + NADPH + Succinate  (cytosol)
   Genes: gabD or gabD

10. 3-HYDROXYBUTYRATE-DEHYDROGENASE-RXN, EC 1.1.1.30
   (R)-3-Hydroxybutanoate + NAD+ <-> Acetoacetate + H+ + NADH  (cytosol)
   Genes: ABAYE1909

11. R R  butanediol dehydrogenase, EC 1.1.1.4
   R R 2 3 Butanediol C4H10O2 + NAD+ <-> R Acetoin C4H8O2 + H+ + NADH  (cytosol)
   Genes: ABAYE1943

12. Acetoin dehydrogenase, EC 1.1.1.303
   R Acetoin C4H8O2 + NAD+ -> Diacetyl C4H6O2 + H+ + NADH  (cytosol)
   Genes: ABAYE1944

13. Acetoin dehydrogenase
   R Acetoin C4H8O2 + NADP+ -> Diacetyl C4H6O2 + H+ + NADPH  (cytosol)
   Genes: ABAYE1944

14. Malate decarboxylating oxidoreductase (decarboxylating), EC 1.1.1.83
   D-Malate + NAD+ -> CO2 + NADH + Pyruvate  (cytosol)
   Genes: ABAYE2964

15. HMGL_2
   Hydroxymethylglutaryl CoA C27H39N7O20P3S -> Acetoacetate + Acetyl-CoA + H+  (cytosol)
   Genes: ABAYE0915 or ABAYE2065 or ABAYE2290 or ABAYE2304 or ABAYE2311 or ABAYE2369 or ABAYE2370 or ABAYE2628 or ABAYE2852 or ABAYE3186 or ABAYE3470 or ABAYE3763 or ABAYE3764